One subsystem of EMBL GEMs Clostridium butyricum KNU L09, a genome-scale metabolic model of Clostridium butyricum KNU L09: 84 reactions and 92 genes.
The model file names no subsystems; reactions are grouped by the subsystem or pathway that their identifiers have in BiGG, VMH, KEGG or MetaCyc, so a group may be only a fragment of its pathway.

1. 5-dehydro-D-gluconate reductase, EC 1.1.1.69
   5-Dehydro-D-gluconate + H+ + NADPH <=> D-Gluconate + NADP+  (cytosol)
   Genes: FF104_RS19370

2. Alpha-amylase
   1,4-alpha-D-glucan => Maltohexaose  (cytosol)
   Genes: WP_058146875.1

3. Amylomaltase (maltohexaose), EC 2.4.1.25
   Maltose + Maltohexaose => D-Glucose + Maltoheptaose  (cytosol)
   Genes: malQ

4. Maltodextrin glucosidase (maltoheptaose), EC 3.2.1.20
   H2O + Maltoheptaose => D-Glucose + Maltohexaose  (cytosol)
   Genes: WP_002582725.1 or WP_002583134.1 or WP_058142038.1

5. Maltodextrin glucosidase (maltohexaose), EC 3.2.1.20
   H2O + Maltohexaose => D-Glucose + Maltopentaose  (cytosol)
   Genes: WP_002582725.1 or WP_002583134.1 or WP_058142038.1

6. Amylomaltase (maltopentaose), EC 2.4.1.25
   Maltose + Maltopentaose => D-Glucose + Maltohexaose  (cytosol)
   Genes: malQ

7. Maltodextrin phosphorylase (maltohexaose), EC 2.4.1.1
   Maltohexaose + Phosphate <=> D-Glucose 1-phosphate + Maltopentaose  (cytosol)
   Genes: WP_058141683.1

8. Maltodextrin phosphorylase (maltopentaose), EC 2.4.1.1
   Maltopentaose + Phosphate <=> D-Glucose 1-phosphate + Maltotetraose  (cytosol)
   Genes: WP_058141683.1

9. Maltodextrin phosphorylase (maltoheptaose), EC 2.4.1.1
   Maltoheptaose + Phosphate <=> D-Glucose 1-phosphate + Maltohexaose  (cytosol)
   Genes: WP_058141683.1

10. Phosphoglucomutase, EC 5.4.2.5
   D-Glucose 1-phosphate <=> D-Glucose 6-phosphate  (cytosol)
   Genes: FF104_RS11260 or gpmI or WP_033127253.1 or WP_058372033.1

11. UDPglucose--hexose-1-phosphate uridylyltransferase, EC 2.7.7.12
   Alpha-D-Galactose 1-phosphate + UDPglucose <=> D-Glucose 1-phosphate + UDPgalactose  (cytosol)
   Genes: FF104_RS13715

12. UDPglucose 4-epimerase, EC 5.1.3.2
   UDPglucose <=> UDPgalactose  (cytosol)
   Genes: FF104_RS02555 or WP_045143893.1 or WP_058146764.1

13. Amylomaltase (maltotetraose), EC 2.4.1.25
   Maltose + Maltotetraose => D-Glucose + Maltopentaose  (cytosol)
   Genes: malQ

14. Maltodextrin glucosidase (maltopentaose), EC 3.2.1.74
   H2O + Maltopentaose => D-Glucose + Maltotetraose  (cytosol)
   Genes: WP_002582725.1 or WP_002583134.1 or WP_058142038.1

15. Maltodextrin glucosidase (maltotetraose)
   H2O + Maltotetraose => D-Glucose + Maltotriose  (cytosol)
   Genes: WP_002582725.1 or WP_002583134.1 or WP_058142038.1 or WP_058142195.1

16. Amylomaltase (maltotriose), EC 2.4.1.25
   Maltose + Maltotriose => D-Glucose + Maltotetraose  (cytosol)
   Genes: malQ

17. Maltodextrin glucosidase (maltotriose), EC 3.2.1.20
   H2O + Maltotriose => D-Glucose + Maltose  (cytosol)
   Genes: WP_002582725.1 or WP_002583134.1 or WP_058142038.1 or WP_058142195.1

18. Alpha-amylase (periplasm)
   1,4-alpha-D-glucan => Maltohexaose  (periplasm)
   Genes: WP_058146734.1

19. Arbutin 6-phosphate glucohydrolase, EC 3.2.1.86
   Arbutin 6-phosphate + H2O => D-Glucose 6-phosphate + Hydroquinone  (cytosol)
   Genes: WP_058146693.1 or WP_058146712.1

20. N-acetylmuramate 6-phosphate hydrolase, EC 4.2.1.126
   N-acetylmuramate 6-phosphate + H2O => N-Acetyl-D-glucosamine 6-phosphate + D-Lactate  (cytosol)
   Genes: murQ

21. N-acetylglucosamine-6-phosphate deacetylase, EC 3.5.1.25
   N-Acetyl-D-glucosamine 6-phosphate + H2O => Acetate + D-Glucosamine 6-phosphate  (cytosol)
   Genes: WP_058141702.1

22. Glucosamine-6-phosphate deaminase, EC 3.5.99.6
   D-Glucosamine 6-phosphate + H2O => D-Fructose 6-phosphate + Ammonium  (cytosol)
   Genes: nagB or WP_058141703.1

23. D-fructose 6-phosphate phosphatase
   D-Fructose 6-phosphate + H2O => D-Fructose + Phosphate  (cytosol)
   Genes: WP_024041005.1

24. Hexokinase (D-fructose:ATP), EC 2.7.1.4
   ATP + D-Fructose => ADP + D-Fructose 6-phosphate + H+  (cytosol)
   Genes: FF104_RS00645

25. Mannose-6-phosphate isomerase, EC 5.3.1.8
   D-Mannose 6-phosphate <=> D-Fructose 6-phosphate  (cytosol)
   Genes: WP_058146609.1

26. N-acetylmannosamine 6-phosphate epimerase, EC 5.1.3.9
   N-Acetyl-D-mannosamine 6-phosphate <=> N-Acetyl-D-glucosamine 6-phosphate  (cytosol)
   Genes: FF104_RS02270

27. N-Acetylneuraminate lyase, EC 4.1.3.3
   N-Acetylneuraminate => N-Acetyl-D-mannosamine + Pyruvate  (cytosol)
   Genes: WP_058146633.1 or WP_058146727.1

28. N-acetyl-D-mannosamine kinase, EC 2.7.1.60
   N-Acetyl-D-mannosamine + ATP => N-Acetyl-D-mannosamine 6-phosphate + ADP + H+  (cytosol)
   Genes: WP_003407717.1

29. Alcohol dehydrogenase (methanol), EC 1.1.1.244
   Methanol + NAD+ <=> Formaldehyde + H+ + NADH  (cytosol)

30. Alcohol dehydrogenase (glycerol), EC 1.1.1.72
   D-Glyceraldehyde + H+ + NADH <=> Glycerol + NAD+  (cytosol)
   Genes: WP_002579773.1 and WP_081044127.1

31. Glycerol dehydrogenase, EC 1.1.1.6
   Glycerol + NAD+ => Dihydroxyacetone + H+ + NADH  (cytosol)
   Genes: WP_027635348.1 or WP_058141893.1 or WP_058371988.1

32. Glycerol kinase, EC 2.7.1.30
   ATP + Glycerol => ADP + Glycerol 3-phosphate + H+  (cytosol)
   Genes: glpK

33. Glycerol-3-phosphate dehydrogenase (NADP), EC 1.1.1.94
   Glycerol 3-phosphate + NADP+ <=> Dihydroxyacetone phosphate + H+ + NADPH  (cytosol)
   Genes: FF104_RS05440

34. Alkaline phosphatase, EC 3.1.3.2
   Dihydroxyacetone phosphate + H2O => Dihydroxyacetone + Phosphate  (cytosol)
   Genes: WP_058146490.1

35. Tagatose-bisphosphate aldolase, EC 4.1.2.40
   D-Tagatose 1,6-biphosphate <=> Dihydroxyacetone phosphate + Glyceraldehyde 3-phosphate  (cytosol)

36. Glycerol-3-phosphatase, EC 3.1.3.21
   Glycerol 3-phosphate + H2O => Glycerol + Phosphate  (cytosol)
   Genes: WP_024041005.1

37. Alcohol dehydrogenase (butanol), EC 1.1.1, 1.1.1.-
   NAD+ + Butanol <=> Butanal + H+ + NADH  (cytosol)
   Genes: WP_058141633.1

38. Allantoate amidohydrolase, EC 3.5.3.9
   Allantoate + 2 H+ + 2 H2O => CO2 + 2 Ammonium + (-)-Ureidoglycolate  (cytosol)
   Genes: WP_003432024.1 or WP_058372043.1

39. Altronate hydrolase, EC 4.2.1.7
   D-Altronate => 2-Dehydro-3-deoxy-D-gluconate + H2O  (cytosol)
   Genes: WP_058142071.1

40. 2-dehydro-3-deoxygluconokinase, EC 2.7.1.45
   2-Dehydro-3-deoxy-D-gluconate + ATP => 2-Dehydro-3-deoxy-D-gluconate 6-phosphate + ADP + H+  (cytosol)
   Genes: FF104_RS10155

41. L-fucose isomerase, EC 5.3.1.3
   D Arabinose <=> D-Ribulose  (cytosol)
   Genes: WP_058141969.1

42. L-arabinose isomerase, EC 5.3.1.4
   L-Arabinose <=> L-Ribulose  (cytosol)
   Genes: WP_058146529.1

43. L-ribulokinase (L-ribulose), EC 2.7.1.16
   ATP + L-Ribulose => ADP + H+ + L-Ribulose 5-phosphate  (cytosol)
   Genes: WP_058146521.1

44. L-ribulose-phosphate 4-epimerase, EC 5.1.3.4
   L-Ribulose 5-phosphate <=> D-Xylulose 5-phosphate  (cytosol)
   Genes: FF104_RS11335 or WP_002581063.1 or WP_058146527.1

45. Arginine deiminase, EC 3.5.3.6
   L-Arginine + H2O => L-Citrulline + Ammonium  (cytosol)
   Genes: FF104_RS06720

46. L-ascorbate 6-phosphate lactonase, EC 3.1.1.-
   L-ascorbate-6-phosphate + H2O => 3-keto-L-gulonate-6-phosphate + H+  (cytosol)
   Genes: WP_027636241.1

47. 3-keto-L-gulonate 6-phosphate decarboxylase, EC 4.1.1.85
   3-keto-L-gulonate-6-phosphate + H+ => CO2 + L-Xylulose 5-phosphate  (cytosol)

48. L-xylulose 5-phosphate 3-epimerase, EC 5.1.3.22
   L-Xylulose 5-phosphate => L-Ribulose 5-phosphate  (cytosol)
   Genes: FF104_RS13310 or WP_058146527.1

49. 6-phospho-beta-glucosidase
   H2O + 6pgg c => D-Glucose 6-phosphate + D-Glucose  (cytosol)
   Genes: WP_058146693.1 or WP_058146712.1

50. 3,5-cyclic-nucleotide phosphodiesterase
   H2O + Cyclic diguanosine monophosphate => H+ + 5-Phosphoguanylyl(3->5)guanosine  (cytosol)
   Genes: WP_002579558.1 or WP_002583056.1 or WP_024041210.1 or FF104_RS09410 or FF104_RS19235 or WP_043853645.1 or WP_058141810.1 or WP_058372119.1 or WP_081044140.1

51. Deoxyribokinase, EC 2.7.1.15
   ATP + Deoxyribose => 2-Deoxy-D-ribose 5-phosphate + ADP + H+  (cytosol)
   Genes: WP_002581699.1

52. Deoxyribose-phosphate aldolase, EC 4.1.2.4
   2-Deoxy-D-ribose 5-phosphate => Acetaldehyde + Glyceraldehyde 3-phosphate  (cytosol)
   Genes: WP_024041370.1

53. Phosphopentomutase 2 (deoxyribose), EC 5.4.2.7
   2-Deoxy-D-ribose 1-phosphate <=> 2-Deoxy-D-ribose 5-phosphate  (cytosol)
   Genes: WP_002581045.1 or WP_035779099.1

54. Beta-fructofuranosidase, EC 3.2.1.26
   H2O + Sucrose 6-phosphate => D-Fructose + D-Glucose 6-phosphate  (cytosol)
   Genes: FF104_RS00595 or WP_057088127.1

55. Fructose-1-phosphate kinase, EC 2.7.1.56
   ATP + D-Fructose 1-phosphate => ADP + D-Fructose 1,6-bisphosphate + H+  (cytosol)
   Genes: WP_058142066.1

56. A-galactosidase (melibiose), EC 3.2.1.22
   H2O + Melibiose => D-Galactose + D-Glucose  (cytosol)
   Genes: WP_002583134.1 or WP_003424803.1

57. Galactokinase, EC 2.7.1.6
   ATP + D-Galactose <=> ADP + Alpha-D-Galactose 1-phosphate + H+  (cytosol)
   Genes: WP_058146502.1

58. Glucuronate isomerase (D-glucuronate), EC 5.3.1.12
   D-Glucuronate <=> D-Fructuronate  (cytosol)
   Genes: WP_058142073.1

59. Glucuronate isomerase (D-galacturonate), EC 5.3.1.12
   D-Galacturonate <=> D-Tagaturonate  (cytosol)
   Genes: WP_058142073.1

60. Tagaturonate reductase, EC 1.1.1.58
   D-Altronate + NAD+ <=> H+ + NADH + D-Tagaturonate  (cytosol)
   Genes: WP_058142072.1

61. 3-hydroxyadipyl-CoA dehydrogenase (NAD+), EC 1.1.1.35
   (3S)-3-Hydroxyadipyl-CoA + NAD+ <=> H+ + NADH + 3-Oxoadipyl-CoA  (cytosol)

62. Hydroxypyruvate reductase (NADH), EC 1.1.1.81
   H+ + Hydroxypyruvate + NADH => (R)-Glycerate + NAD+  (cytosol)
   Genes: WP_058372044.1

63. Ketoinositol reductase
   Myo-Inositol + NADP+ <=> H+ + NADPH + 2-Inosose  (cytosol)
   Genes: FF104_RS02600

64. B-galactosidase, EC 3.2.1.23
   H2O + Lactose => D-Galactose + D-Glucose  (cytosol)
   Genes: WP_058146486.1 or WP_081044123.1

65. Lacaldehyde reductase (S-propane-1,2-diol forming), EC 1.1.1.77
   H+ + L-Lactaldehyde + NADH <=> (S)-Propane-1,2-diol + NAD+  (cytosol)
   Genes: WP_058372202.1

66. 2-O-alpha-mannosyl-6-phosphate-D-glycerate hydrolase, EC 3.2.1.170
   H2O + 2(alpha-D-Mannosyl-6-phosphate)-D-glycerate => (R)-Glycerate + D-Mannose 6-phosphate  (cytosol)
   Genes: WP_045143701.1

67. Mannose 6-phosphate phosphatase
   H2O + D-Mannose 6-phosphate => D-Mannose + Phosphate  (cytosol)
   Genes: WP_024041005.1

68. Hexokinase (D-mannose:ATP), EC 2.7.1.7
   ATP + D-Mannose => ADP + H+ + D-Mannose 6-phosphate  (cytosol)

69. Phosphomannomutase, EC 5.4.2.8
   D-Mannose 1-phosphate <=> D-Mannose 6-phosphate  (cytosol)
   Genes: FF104_RS04720

70. 2-Oxobutanoate formate lyase, EC 2.3.1.54
   2-Oxobutanoate + CoA => Formate + Propanoyl-CoA  (cytosol)
   Genes: (pflB and pflA) or (WP_002581613.1 and WP_003413271.1)

71. Pyruvate synthase
   2-Oxobutanoate + CoA + Ferredoxin (oxidized form 4:2) <=> CO2 + H+ + Propanoyl-CoA + Ferredoxin (reduced form 4:2)  (cytosol)

72. Phosphate acetyltransferase, EC 2.3.1.8
   Phosphate + Propanoyl-CoA => CoA + Propanoyl phosphate  (cytosol)
   Genes: pta

73. Propionate kinase, EC 2.7.2.15
   ADP + Propanoyl phosphate <=> ATP + Propionate (n-C3:0)  (cytosol)
   Genes: WP_002579599.1

74. Acetate-CoA ligase (ADP-forming), EC 6.2.1.13
   ATP + CoA + Propionate (n-C3:0) => ADP + Phosphate + Propanoyl-CoA  (cytosol)

75. Phosphofructokinase, EC 2.7.1.56
   ATP + D-Tagatose 6-phosphate => ADP + H+ + D-Tagatose 1,6-biphosphate  (cytosol)
   Genes: pfkA or FF104_RS16660 or WP_045144125.1

76. Phosphoglycolate phosphatase, EC 3.1.3.18
   2-Phosphoglycolate + H2O => Glycolate + Phosphate  (cytosol)
   Genes: WP_003428310.1 or WP_033127253.1 or WP_058372094.1

77. Phosphopentomutase, EC 5.4.2, 5.4.2.2, 5.4.2.7
   Alpha-D-Ribose 1-phosphate <=> Alpha-D-Ribose 5-phosphate  (cytosol)
   Genes: WP_002581045.1 or WP_035779099.1

78. Ribose 5-phosphate phosphatase
   H2O + Alpha-D-Ribose 5-phosphate => Phosphate + D-Ribose  (cytosol)
   Genes: WP_024041005.1

79. Ribokinase, EC 2.7.1.15
   ATP + D-Ribose => ADP + H+ + Alpha-D-Ribose 5-phosphate  (cytosol)
   Genes: WP_002581699.1

80. Sucrose hydrolyzing enzyme, EC 3.2.1.48
   H2O + Sucrose => D-Fructose + D-Glucose  (cytosol)
   Genes: FF104_RS00595 or WP_058142038.1

81. Trehalose-6-phosphate hydrolase, EC 3.2.1.93
   H2O + Alpha,alpha'-Trehalose 6-phosphate => D-Glucose 6-phosphate + D-Glucose  (cytosol)
   Genes: WP_002581501.1

82. Alpha,alpha-trehalase (periplasm), EC 3.2.1.28
   H2O + Trehalose => 2 D-Glucose  (periplasm)

83. Xylose isomerase, EC 5.3.1.5
   D-Xylose <=> D-Xylulose  (cytosol)

84. Xylulokinase, EC 2.7.1.17
   ATP + D-Xylulose => ADP + H+ + D-Xylulose 5-phosphate  (cytosol)
   Genes: WP_043853784.1

Subsystem: Alternate Carbon Metabolism